Biosynthesis of secondary metabolites - Mercenaria mercenaria (northern quahog) (part 2 of 2)
KEGG pathway mmer01110
Organism: Mercenaria mercenaria (northern quahog) (Eukaryotes > Animals > other Protostomes > Mollusks)
Genes are placed on KEGG's reference pathway by orthology. The organism may not use every step.

[Further reactions]
  Links D-Glyceraldehyde and D-Glycerate. D-Glyceraldehyde + NAD+ + H2O <=> D-Glycerate + NADH + H+ (R01752, EC 1.2.1.3). Catalysed by aldehyde dehydrogenase (NAD+): 123566639, 128556589; aldehyde dehydrogenase family 7 member A1: 123566373.
  Links Triacylglycerol and 1,2-Diacyl-sn-glycerol. Triacylglycerol + H2O <=> 1,2-Diacyl-sn-glycerol + Fatty acid (R02250, EC 3.1.1.3). Catalysed by bile salt-stimulated lipase: 123524292, 123529569, 123531878, 123541819, 123544962, 123546355, 123546438; pancreatic triacylglycerol lipase: 123524583; pancreatic lipase-related protein 1: 123524387; pancreatic lipase-related protein 2: 123525350.
  1,2-Diacyl-sn-glycerol <=> Phosphatidate. Phosphatidate + H2O <=> 1,2-Diacyl-sn-glycerol + Orthophosphate (R02239, EC 3.1.3.4). Catalysed by phospholipid phosphatase: 123523645, 123525387, 123525388, 123525393, 123525905, 123539458; phosphatidate phosphatase LPIN: 123540907; diacylglycerol diphosphate phosphatase / phosphatidate phosphatase: 123547406.
  Phosphatidylserine <=> Phosphatidylethanolamine. Phosphatidylserine <=> Phosphatidylethanolamine + CO2 (R02055, EC 4.1.1.65). Catalysed by phosphatidylserine decarboxylase: 123534380.
  Phosphatidylethanolamine <=> Phosphatidate. Phosphatidylethanolamine + H2O <=> Ethanolamine + Phosphatidate (R02051, EC 3.1.4.4). Catalysed by phospholipase D1/2: 123552912; phospholipase D3/4: 123530568.
  Phosphatidate <=> CDP-diacylglycerol. CTP + Phosphatidate <=> Diphosphate + CDP-diacylglycerol (R01799, EC 2.7.7.41). Catalysed by phosphatidate cytidylyltransferase: 123564181.
  Phosphatidylcholine <=> Phosphatidate. Phosphatidylcholine + H2O <=> Phosphatidate + Choline (R01310, EC 3.1.4.4). Catalysed by phospholipase D1/2: 123552912; phospholipase D3/4: 123530568.
  Phosphatidate <=> 1-Acyl-sn-glycerol 3-phosphate. Phosphatidate + CoA <=> 1-Acyl-sn-glycerol 3-phosphate + Acyl-CoA (R02241, EC 2.3.1.51). Catalysed by lysophosphatidate acyltransferase: 123541656; lysocardiolipin and lysophospholipid acyltransferase: 123565350; lysophospholipid acyltransferase 1/2: 123540108; lysophosphatidiate acyltransferase: 123524516.
  1,2-Diacyl-sn-glycerol <=> Phosphatidate. ATP + 1,2-Diacyl-sn-glycerol <=> ADP + Phosphatidate (R02240, EC 2.7.1.107). Catalysed by diacylglycerol kinase (ATP): 123551381, 123554431.
  Links Triacylglycerol and 1,2-Diacyl-sn-glycerol. Triacylglycerol + CoA <=> 1,2-Diacyl-sn-glycerol + Acyl-CoA (R02251, EC 2.3.1.20). Catalysed by diacylglycerol O-acyltransferase 1: 123549120.
  Phosphatidylcholine <=> (9Z,12Z,15Z)-Octadecatrienoic acid. Phosphatidylcholine + H2O <=> 1-Acyl-sn-glycero-3-phosphocholine + (9Z,12Z,15Z)-Octadecatrienoic acid (R07859, EC 3.1.1.4). Catalysed by secretory phospholipase A2: 123534079, 123534282, 123553509, 123563662, 123564955; cytosolic phospholipase A2: 123547026, 123547120, 123553441, 123554359; calcium-independent phospholipase A2: 123564164; HRAS-like suppressor 3: 123528324, 123547959, 123561475.
  Phosphatidylcholine <=> (9Z,12Z,15Z)-Octadecatrienoic acid. Phosphatidylcholine + H2O <=> 2-Acyl-sn-glycero-3-phosphocholine + (9Z,12Z,15Z)-Octadecatrienoic acid (R07860, EC 3.1.1.32). Catalysed by HRAS-like suppressor 3: 123528324, 123547959, 123561475.
  Phosphatidylethanolamine <=> Phosphatidyl-N-methylethanolamine. S-Adenosyl-L-methionine + Phosphatidylethanolamine <=> S-Adenosyl-L-homocysteine + Phosphatidyl-N-methylethanolamine (R02056, EC 2.1.1.17). Catalysed by phosphatidylethanolamine/phosphatidyl-N-methylethanolamine N-methyltransferase: 128551274.
  Phosphatidyl-N-methylethanolamine <=> Phosphatidyl-N-dimethylethanolamine. S-Adenosyl-L-methionine + Phosphatidyl-N-methylethanolamine <=> S-Adenosyl-L-homocysteine + Phosphatidyl-N-dimethylethanolamine (R03424, EC 2.1.1.71). Catalysed by phosphatidylethanolamine/phosphatidyl-N-methylethanolamine N-methyltransferase: 128551274.
  Phosphatidyl-N-dimethylethanolamine <=> Phosphatidylcholine. S-Adenosyl-L-methionine + Phosphatidyl-N-dimethylethanolamine <=> S-Adenosyl-L-homocysteine + Phosphatidylcholine (R01320, EC 2.1.1.71). Catalysed by phosphatidylethanolamine/phosphatidyl-N-methylethanolamine N-methyltransferase: 128551274.
  Phosphatidylethanolamine <=> 1,2-Diacyl-sn-glycerol. CDP-ethanolamine + 1,2-Diacyl-sn-glycerol <=> CMP + Phosphatidylethanolamine (R02057, EC 2.7.8.1). Catalysed by ethanolaminephosphotransferase: 123546528.
  Phosphatidylserine <=> Phosphatidylethanolamine. Phosphatidylethanolamine + L-Serine <=> Phosphatidylserine + Ethanolamine (R07376, EC 2.7.8.29). Catalysed by phosphatidylserine synthase 2: 123537226.
  ADP <=> ATP. ATP + NDP <=> ADP + Nucleoside triphosphate (R00331, EC 2.7.4.6). Catalysed by nucleoside-diphosphate kinase: 123526245, 123555151, 123557978, 128553850; adenylate/nucleoside-diphosphate kinase: 123552773.
  L-Ornithine <=> L-Glutamate 5-semialdehyde. L-Ornithine + 2-Oxoglutarate <=> L-Glutamate 5-semialdehyde + L-Glutamate (R00667, EC 2.6.1.13). Catalysed by ornithine--oxo-acid transaminase: 123547244.
  L-Glutamate 5-semialdehyde <=> L-Glutamyl 5-phosphate. L-Glutamate 5-semialdehyde + Orthophosphate + NADP+ <=> L-Glutamyl 5-phosphate + NADPH + H+ (R03313, EC 1.2.1.41). Catalysed by delta-1-pyrroline-5-carboxylate synthetase: 123547783.
  L-Ornithine <=> Putrescine. L-Ornithine <=> Putrescine + CO2 (R00670, EC 4.1.1.17). Catalysed by ornithine decarboxylase: 123523817, 123524719, 123524721, 123526648, 123542516, 123546532, 123564305.
  N-Methylputrescine <=> 1-Methylpyrrolinium. N-Methylputrescine + Oxygen + H+ <=> 1-Methylpyrrolinium + Hydrogen peroxide + Ammonia (R04027, EC 1.4.3.21). Catalysed by primary-amine oxidase: 123532152, 123537609.
  S-Adenosylmethioninamine + Putrescine <=> Spermidine. S-Adenosylmethioninamine + Putrescine <=> 5'-Methylthioadenosine + Spermidine (R01920, EC 2.5.1.16). Catalysed by spermidine synthase: 123527375, 123533914.
  sn-Glycerol 3-phosphate <=> Glycerone phosphate. sn-Glycerol 3-phosphate + FAD <=> Glycerone phosphate + FADH2 (R00848, EC 1.1.5.3). Catalysed by glycerol-3-phosphate dehydrogenase: 123538768.
  sn-Glycerol 3-phosphate <=> 1-Acyl-sn-glycerol 3-phosphate. sn-Glycerol 3-phosphate + Acyl-CoA <=> 1-Acyl-sn-glycerol 3-phosphate + CoA (R00851, EC 2.3.1.15). Catalysed by glycerol-3-phosphate O-acyltransferase 1/2: 123546991; glycerol-3-phosphate O-acyltransferase 3/4: 123546723.
  D-Ribulose 5-phosphate <=> D-Xylulose 5-phosphate (R01529, EC 5.1.3.1). Catalysed by ribulose-phosphate 3-epimerase: 123559628.
  4-Hydroxy-3-polyprenylbenzoate <=> 3,4-Dihydroxy-5-polyprenylbenzoate. 4-Hydroxy-3-polyprenylbenzoate + 2 Reduced [2Fe-2S] ferredoxin + Oxygen + 2 H+ <=> 3,4-Dihydroxy-5-polyprenylbenzoate + 2 Oxidized [2Fe-2S] ferredoxin + H2O (R08770, EC 1.14.15.45). Catalysed by 4-hydroxy-3-polyprenylbenzoate 5-hydroxylase / 2-methoxy-6-polyprenylphenol 4-hydroxylase: 123530976.
  3,4-Dihydroxy-5-polyprenylbenzoate <=> 3-Methoxy-4-hydroxy-5-polyprenylbenzoate. 3,4-Dihydroxy-5-polyprenylbenzoate + S-Adenosyl-L-methionine <=> 3-Methoxy-4-hydroxy-5-polyprenylbenzoate + S-Adenosyl-L-homocysteine (R08771, EC 2.1.1.114). Catalysed by polyprenyldihydroxybenzoate methyltransferase / 3-demethylubiquinol 3-O-methyltransferase: 123552186.
  3-Methoxy-4-hydroxy-5-polyprenylbenzoate <=> 2-Polyprenyl-6-methoxyphenol. 3-Methoxy-4-hydroxy-5-polyprenylbenzoate <=> 2-Polyprenyl-6-methoxyphenol + CO2 (R08772, EC 4.1.1.130). Catalysed by 4-hydroxy-3-methoxy-5-polyprenylbenzoate decarboxylase: 123554465.
  2-Polyprenyl-6-methoxyphenol <=> 2-Polyprenyl-6-methoxy-1,4-benzoquinone. 2-Polyprenyl-6-methoxyphenol + Oxygen <=> 2-Polyprenyl-6-methoxy-1,4-benzoquinone + H2O (R08773, EC 1.14.13.-). Catalysed by 4-hydroxy-3-polyprenylbenzoate 5-hydroxylase / 2-methoxy-6-polyprenylphenol 4-hydroxylase: 123530976.
  2-Polyprenyl-6-methoxy-1,4-benzoquinone <=> 2-Polyprenyl-3-methyl-6-methoxy-1,4-benzoquinone. 2-Polyprenyl-6-methoxy-1,4-benzoquinone + S-Adenosyl-L-methionine <=> 2-Polyprenyl-3-methyl-6-methoxy-1,4-benzoquinone + S-Adenosyl-L-homocysteine (R08774). Catalysed by 2-methoxy-6-polyprenyl-1,4-benzoquinol methylase: 123533832.
  2-Polyprenyl-3-methyl-6-methoxy-1,4-benzoquinone <=> 2-Polyprenyl-3-methyl-5-hydroxy-6-methoxy-1,4-benzoquinone. 2-Polyprenyl-3-methyl-6-methoxy-1,4-benzoquinone + Reduced acceptor + Oxygen <=> 2-Polyprenyl-3-methyl-5-hydroxy-6-methoxy-1,4-benzoquinone + Acceptor + H2O (R08775, EC 1.14.13.-). Catalysed by 3-demethoxyubiquinol 3-hydroxylase: 123564526.
  2-Polyprenyl-3-methyl-5-hydroxy-6-methoxy-1,4-benzoquinone <=> Ubiquinone. 2-Polyprenyl-3-methyl-5-hydroxy-6-methoxy-1,4-benzoquinone + S-Adenosyl-L-methionine <=> Ubiquinone + S-Adenosyl-L-homocysteine (R08781, EC 2.1.1.64). Catalysed by polyprenyldihydroxybenzoate methyltransferase / 3-demethylubiquinol 3-O-methyltransferase: 123552186.
  2-Polyprenyl-3-methyl-6-methoxy-1,4-benzoquinone <=> 2-Polyprenyl-3-methyl-5-hydroxy-6-methoxy-1,4-benzoquinone. 2-Polyprenyl-3-methyl-6-methoxy-1,4-benzoquinone + NADH + Oxygen <=> 2-Polyprenyl-3-methyl-5-hydroxy-6-methoxy-1,4-benzoquinone + NAD+ + H2O (R13408, EC 1.14.13.253). Catalysed by 3-demethoxyubiquinone 3-hydroxylase (NADH): 123564526.
  D-Fructose 6-phosphate <=> D-Fructose 1,6-bisphosphate. ATP + D-Fructose 6-phosphate <=> ADP + D-Fructose 1,6-bisphosphate (R00756, EC 2.7.1.11). Catalysed by 6-phosphofructokinase 1: 123540419.
  D-Fructose 1,6-bisphosphate <=> Glycerone phosphate + D-Glyceraldehyde 3-phosphate (R01068, EC 4.1.2.13). Catalysed by fructose-bisphosphate aldolase, class I: 123533671, 123534371, 123534805.
  D-Glyceraldehyde 3-phosphate <=> Glycerone phosphate (R01015, EC 5.3.1.1). Catalysed by triosephosphate isomerase (TIM): 123527686.
  D-Glyceraldehyde 3-phosphate <=> 3-Phospho-D-glyceroyl phosphate. D-Glyceraldehyde 3-phosphate + Orthophosphate + NAD+ <=> 3-Phospho-D-glyceroyl phosphate + NADH + H+ (R01061, EC 1.2.1.12). Catalysed by glyceraldehyde 3-phosphate dehydrogenase (phosphorylating): 123526183.
  D-Glyceraldehyde 3-phosphate + D-Fructose 6-phosphate <=> D-Erythrose 4-phosphate + D-Xylulose 5-phosphate. D-Fructose 6-phosphate + D-Glyceraldehyde 3-phosphate <=> D-Erythrose 4-phosphate + D-Xylulose 5-phosphate (R01067, EC 2.2.1.1). Catalysed by transketolase: 123527581.
  D-Glyceraldehyde 3-phosphate + Sedoheptulose 7-phosphate <=> D-Xylulose 5-phosphate + D-Ribose 5-phosphate. Sedoheptulose 7-phosphate + D-Glyceraldehyde 3-phosphate <=> D-Ribose 5-phosphate + D-Xylulose 5-phosphate (R01641, EC 2.2.1.1). Catalysed by transketolase: 123527581.
  D-Ribose 5-phosphate <=> 5-Phospho-alpha-D-ribose 1-diphosphate. ATP + D-Ribose 5-phosphate <=> AMP + 5-Phospho-alpha-D-ribose 1-diphosphate (R01049, EC 2.7.6.1). Catalysed by ribose-phosphate pyrophosphokinase: 123557236.
  D-Ribose 5-phosphate <=> D-Ribulose 5-phosphate (R01056, EC 5.3.1.6). Catalysed by ribose 5-phosphate isomerase A: 123546625.
  D-Glyceraldehyde 3-phosphate + Sedoheptulose 7-phosphate <=> D-Erythrose 4-phosphate + D-Fructose 6-phosphate. Sedoheptulose 7-phosphate + D-Glyceraldehyde 3-phosphate <=> D-Erythrose 4-phosphate + D-Fructose 6-phosphate (R08575, EC 2.2.1.2). Catalysed by transaldolase: 123551107.
  D-Fructose 6-phosphate <=> D-Fructose 1,6-bisphosphate. D-Fructose 1,6-bisphosphate + H2O <=> D-Fructose 6-phosphate + Orthophosphate (R00762, EC 3.1.3.11). Catalysed by fructose-1,6-bisphosphatase I: 123566692.
  L-2-Aminoadipate <=> 2-Oxoadipate. L-2-Aminoadipate + 2-Oxoglutarate <=> 2-Oxoadipate + L-Glutamate (R01939, EC 2.6.1.39). Catalysed by kynurenine/2-aminoadipate aminotransferase: 123524555.
  2-Oxoadipate <=> Glutaryl-CoA. 2-Oxoadipate + CoA + NAD+ <=> Glutaryl-CoA + CO2 + NADH + H+ (R01933, EC 1.2.1.-). Catalysed by dihydrolipoyl dehydrogenase: 128547958; 2-oxoglutarate dehydrogenase E2 component (dihydrolipoamide succinyltransferase): 123545003; 2-oxoadipate dehydrogenase E1 component: 123535921.
  Glutaryl-CoA <=> Crotonoyl-CoA. Glutaryl-CoA + Electron-transferring flavoprotein <=> Crotonoyl-CoA + Reduced electron-transferring flavoprotein + CO2 (R02488, EC 1.3.8.6). Catalysed by glutaryl-CoA dehydrogenase: 123524691.
  L-2-Aminoadipate 6-semialdehyde <=> N6-(L-1,3-Dicarboxypropyl)-L-lysine. N6-(L-1,3-Dicarboxypropyl)-L-lysine + NAD+ + H2O <=> L-Glutamate + L-2-Aminoadipate 6-semialdehyde + NADH + H+ (R02313, EC 1.5.1.9). Catalysed by alpha-aminoadipic semialdehyde synthase: 123529809.
  N6-(L-1,3-Dicarboxypropyl)-L-lysine <=> L-Lysine. N6-(L-1,3-Dicarboxypropyl)-L-lysine + NADP+ + H2O <=> L-Lysine + 2-Oxoglutarate + NADPH + H+ (R00716, EC 1.5.1.8). Catalysed by alpha-aminoadipic semialdehyde synthase: 123529809.
  L-2-Aminoadipate <=> L-2-Aminoadipate 6-semialdehyde. L-2-Aminoadipate 6-semialdehyde + NAD+ + H2O <=> L-2-Aminoadipate + NADH + H+ (R03102, EC 1.2.1.31). Catalysed by aldehyde dehydrogenase family 7 member A1: 123566373.
  L-2-Aminoadipate <=> L-2-Aminoadipate 6-semialdehyde. L-2-Aminoadipate 6-semialdehyde + NADP+ + H2O <=> L-2-Aminoadipate + NADPH + H+ (R03103, EC 1.2.1.31). Catalysed by aldehyde dehydrogenase family 7 member A1: 123566373.
  Cephalosporin C <=> (7R)-7-(5-Carboxy-5-oxopentanoyl)aminocephalosporinate. Cephalosporin C + H2O + Oxygen <=> (7R)-7-(5-Carboxy-5-oxopentanoyl)aminocephalosporinate + Ammonia + Hydrogen peroxide (R07400, EC 1.4.3.3). Catalysed by D-amino-acid oxidase: 123524800.
  S-Adenosyl-L-methionine <=> S-Adenosylmethioninamine. S-Adenosyl-L-methionine + H+ <=> S-Adenosylmethioninamine + CO2 (R00178, EC 4.1.1.50). Catalysed by S-adenosylmethionine decarboxylase: 123551345.
  L-Arginine <=> Urea + L-Ornithine. L-Arginine + H2O <=> L-Ornithine + Urea (R00551, EC 3.5.3.1). Catalysed by arginase: 123536234.
  L-Arginine <=> L-Citrulline. 2 L-Arginine + 4 Oxygen + 3 NADPH + 3 H+ <=> 2 Nitric oxide + 2 L-Citrulline + 3 NADP+ + 4 H2O (R00557, EC 1.14.13.39). Catalysed by nitric-oxide synthase, brain: 123533726.
  Propanoyl-CoA <=> (S)-Methylmalonyl-CoA. ATP + Propanoyl-CoA + HCO3- <=> ADP + Orthophosphate + (S)-Methylmalonyl-CoA (R01859, EC 6.4.1.3). Catalysed by propionyl-CoA carboxylase alpha subunit: 123554587; propionyl-CoA carboxylase beta subunit: 123554473.
  Isocitrate <=> Oxalosuccinate. Isocitrate + NADP+ <=> Oxalosuccinate + NADPH + H+ (R01899, EC 1.1.1.42). Catalysed by isocitrate dehydrogenase: 123535899, 123540309.
  Oxalosuccinate <=> 2-Oxoglutarate. Oxalosuccinate <=> 2-Oxoglutarate + CO2 (R00268, EC 1.1.1.42). Catalysed by isocitrate dehydrogenase: 123535899, 123540309.
  (S)-Malate <=> Fumarate. (S)-Malate <=> Fumarate + H2O (R01082, EC 4.2.1.2). Catalysed by fumarate hydratase, class I: 123527455; fumarate hydratase, class II: 123564100.
  D-Glucose 1-phosphate <=> alpha-D-Glucose 6-phosphate (R00959, EC 5.4.2.2). Catalysed by phosphoglucomutase: 123525202; phosphoglucomutase / phosphopentomutase: 123558018.
  alpha-D-Glucose 6-phosphate <=> beta-D-Glucose 6-phosphate (R02739, EC 5.1.3.15, 5.3.1.9). Catalysed by glucose-6-phosphate 1-epimerase: 123531979; glucose-6-phosphate isomerase: 123549257.
  beta-D-Glucose 6-phosphate <=> D-Glucono-1,5-lactone 6-phosphate. beta-D-Glucose 6-phosphate + NADP+ <=> D-Glucono-1,5-lactone 6-phosphate + NADPH + H+ (R02736, EC 1.1.1.363, 1.1.1.49). Catalysed by glucose-6-phosphate 1-dehydrogenase: 123529880; hexose-6-phosphate dehydrogenase: 123536052.
  D-Glucono-1,5-lactone 6-phosphate <=> 6-Phospho-D-gluconate. D-Glucono-1,5-lactone 6-phosphate + H2O <=> 6-Phospho-D-gluconate (R02035, EC 3.1.1.31). Catalysed by 6-phosphogluconolactonase: 123550912; hexose-6-phosphate dehydrogenase: 123536052.
  6-Phospho-D-gluconate <=> D-Ribulose 5-phosphate. 6-Phospho-D-gluconate + NADP+ <=> D-Ribulose 5-phosphate + CO2 + NADPH + H+ (R01528, EC 1.1.1.44). Catalysed by 6-phosphogluconate dehydrogenase: 123527355.
  6-Phospho-D-gluconate <=> D-Ribulose 5-phosphate. 6-Phospho-D-gluconate + NAD+ <=> D-Ribulose 5-phosphate + CO2 + NADH + H+ (R10221, EC 1.1.1.343). Catalysed by 6-phosphogluconate dehydrogenase: 123527355.
  beta-D-Glucose 6-phosphate <=> D-Glucono-1,5-lactone 6-phosphate. beta-D-Glucose 6-phosphate + NAD+ <=> D-Glucono-1,5-lactone 6-phosphate + NADH + H+ (R10907, EC 1.1.1.363). Catalysed by glucose-6-phosphate 1-dehydrogenase: 123529880.
  alpha-D-Glucose 6-phosphate <=> beta-D-Fructose 6-phosphate (R02740, EC 5.3.1.9). Catalysed by glucose-6-phosphate isomerase: 123549257.
  alpha-D-Glucose 6-phosphate <=> D-Fructose 6-phosphate (R13199, EC 5.3.1.9). Catalysed by glucose-6-phosphate isomerase: 123549257.
  D-Glucose 1-phosphate <=> D-Glucose 6-phosphate (R08639, EC 5.4.2.2). Catalysed by phosphoglucomutase: 123525202.
  D-Glucose 6-phosphate <=> D-Glucose. ATP + D-Glucose <=> ADP + D-Glucose 6-phosphate (R00299, EC 2.7.1.1). Catalysed by hexokinase: 123547087, 123550918.
  D-Glucono-1,5-lactone <=> D-Gluconic acid. D-Glucono-1,5-lactone + H2O <=> D-Gluconic acid (R01519, EC 3.1.1.17). Catalysed by gluconolactonase: 123523725, 123523828, 123523829, 123523830, 123533101.
  D-Glucose 6-phosphate <=> D-Glucose. D-Glucose 6-phosphate + H2O <=> D-Glucose + Orthophosphate (R00303, EC 3.1.3.9). Catalysed by glucose-6-phosphatase: 123561479.
  D-Glucose 6-phosphate <=> D-Fructose 6-phosphate (R00771, EC 5.3.1.9). Catalysed by glucose-6-phosphate isomerase: 123549257.
  1D-myo-Inositol 3-phosphate <=> myo-Inositol. 1D-myo-Inositol 3-phosphate + H2O <=> myo-Inositol + Orthophosphate (R01187, EC 3.1.3.25). Catalysed by myo-inositol-1(or 4)-monophosphatase: 123549515.
  myo-Inositol <=> 2,4,6/3,5-Pentahydroxycyclohexanone. myo-Inositol + NAD+ <=> 2,4,6/3,5-Pentahydroxycyclohexanone + NADH + H+ (R01183, EC 1.1.1.18). Catalysed by myo-inositol 2-dehydrogenase / D-chiro-inositol 1-dehydrogenase: 123554641.
  Starch <=> D-Glucose 1-phosphate. Starch + Orthophosphate <=> Amylose + D-Glucose 1-phosphate (R02111, EC 2.4.1.1). Catalysed by glycogen phosphorylase: 123545155; glycogen debranching enzyme: 123525931.
  Starch <=> Maltose + Dextrin. Starch <=> Dextrin + Maltose (R02112, EC 3.2.1.1). Catalysed by alpha-amylase: 123540265.
  Maltodextrin <=> Maltose. Maltodextrin + H2O <=> Maltose (R11262, EC 3.2.1.1). Catalysed by alpha-amylase: 123540265.
  alpha,alpha-Trehalose <=> D-Glucose. alpha,alpha-Trehalose + H2O <=> 2 D-Glucose (R00010, EC 3.2.1.28). Catalysed by alpha,alpha-trehalase: 123555733.
  Succinate <=> Succinyl-CoA. GTP + Succinate + CoA <=> GDP + Orthophosphate + Succinyl-CoA (R00432, EC 6.2.1.4). Catalysed by succinyl-CoA synthetase alpha subunit: 123547248; succinyl-CoA synthetase beta subunit: 123528534, 123555067.
  Succinate <=> Succinyl-CoA. ITP + Succinate + CoA <=> IDP + Orthophosphate + Succinyl-CoA (R00727, EC 6.2.1.4). Catalysed by succinyl-CoA synthetase alpha subunit: 123547248; succinyl-CoA synthetase beta subunit: 123528534, 123555067.
  Succinate <=> Fumarate. Quinone + Succinate <=> Hydroquinone + Fumarate (R02164, EC 1.3.5.1). Catalysed by succinate dehydrogenase (ubiquinone) flavoprotein subunit: 123539731; succinate dehydrogenase (ubiquinone) iron-sulfur subunit: 123526460; succinate dehydrogenase (ubiquinone) cytochrome b560 subunit: 123532554; succinate dehydrogenase (ubiquinone) membrane anchor subunit: 123546801.
  L-Threonine <=> 2-Oxobutanoate. L-Threonine <=> 2-Oxobutanoate + Ammonia (R00996, EC 4.3.1.19). Catalysed by threonine dehydratase: 123525071, 123538084, 123538346, 123538347, 123538348, 123538350; L-serine/L-threonine ammonia-lyase: 123533753.
  Fe-coproporphyrin III <=> Coproporphyrin III. Fe-coproporphyrin III + 2 H+ <=> Coproporphyrin III + Fe2+ (R11329, EC 4.99.1.9). Catalysed by protoporphyrin/coproporphyrin ferrochelatase: 128548578.
  Aminofructose 6-phosphate <=> Iminoerythrose 4-phosphate. Aminofructose 6-phosphate + D-Ribose 5-phosphate <=> Iminoerythrose 4-phosphate + Sedoheptulose 7-phosphate (R06590, EC 2.2.1.1). Catalysed by transketolase: 123527581.
  Cadaverine <=> 5-Aminopentanal. Cadaverine + H2O + Oxygen <=> 5-Aminopentanal + Ammonia + Hydrogen peroxide (R06740, EC 1.4.3.21). Catalysed by primary-amine oxidase: 123532152, 123537609.
  AMP <=> ADP. ADP + H2O <=> AMP + Orthophosphate (R00122, EC 3.6.1.5). Catalysed by apyrase: 123547562.
  AMP <=> ADP. ATP + AMP <=> 2 ADP (R00127, EC 2.7.4.3). Catalysed by adenylate kinase: 123536547, 123540267, 123545185; adenylate kinase: 123566301; adenylate/nucleoside-diphosphate kinase: 123552773.
  AMP <=> IMP. AMP + H2O <=> IMP + Ammonia (R00181, EC 3.5.4.6). Catalysed by AMP deaminase: 123559535.
  IMP <=> 1-(5'-Phosphoribosyl)-5-formamido-4-imidazolecarboxamide. IMP + H2O <=> 1-(5'-Phosphoribosyl)-5-formamido-4-imidazolecarboxamide (R01127, EC 3.5.4.10). Catalysed by phosphoribosylaminoimidazolecarboxamide formyltransferase / IMP cyclohydrolase: 123561294.
  IMP <=> Xanthosine 5'-phosphate. IMP + NAD+ + H2O <=> Xanthosine 5'-phosphate + NADH + H+ (R01130, EC 1.1.1.205). Catalysed by IMP dehydrogenase: 123528705.
  Xanthosine 5'-phosphate <=> Xanthine. Xanthosine 5'-phosphate + Diphosphate <=> Xanthine + 5-Phospho-alpha-D-ribose 1-diphosphate (R02142, EC 2.4.2.8). Catalysed by hypoxanthine phosphoribosyltransferase: 123531366.
  Xanthosine 5'-phosphate <=> Xanthosine. Xanthosine 5'-phosphate + H2O <=> Xanthosine + Orthophosphate (R02719, EC 3.1.3.5). Catalysed by 5'-nucleotidase: 123552969.
  Xanthosine <=> Xanthine. Xanthosine + Orthophosphate <=> Xanthine + alpha-D-Ribose 1-phosphate (R02297, EC 2.4.2.1). Catalysed by purine-nucleoside phosphorylase: 128557762.
  AMP <=> ADP. Nucleoside triphosphate + AMP <=> NDP + ADP (R00333, EC 2.7.4.10). Catalysed by nucleoside-triphosphate--adenylate kinase: 123524227.
  L-Asparagine <=> L-Aspartate. L-Asparagine + H2O <=> L-Aspartate + Ammonia (R00485, EC 3.5.1.1). Catalysed by L-asparaginase / beta-aspartyl-peptidase: 123548881, 123548883.
  Sulfate <=> Adenylyl sulfate. ATP + Sulfate <=> Diphosphate + Adenylyl sulfate (R00529, EC 2.7.7.4). Catalysed by 3'-phosphoadenosine 5'-phosphosulfate synthase: 123563878.
  L-Asparagine <=> L-Aspartate. ATP + L-Aspartate + L-Glutamine + H2O <=> AMP + Diphosphate + L-Asparagine + L-Glutamate (R00578, EC 6.3.5.4). Catalysed by asparagine synthase (glutamine-hydrolysing): 123533879, 123541127.
  N-Acetylornithine <=> L-Ornithine. N-Acetylornithine + H2O <=> Acetate + L-Ornithine (R00669, EC 3.5.1.14). Catalysed by aminoacylase: 123529625.
  Ethanol <=> Acetaldehyde. Ethanol + NADP+ <=> Acetaldehyde + NADPH + H+ (R00746, EC 1.1.1.2). Catalysed by alcohol dehydrogenase (NADP+): 123537123.
  L-Leucine <=> 4-Methyl-2-oxopentanoate. L-Leucine + 2-Oxoglutarate <=> 4-Methyl-2-oxopentanoate + L-Glutamate (R01090, EC 2.6.1.42). Catalysed by branched-chain amino acid aminotransferase: 123537368.
  Butanoyl-CoA <=> Crotonoyl-CoA. Butanoyl-CoA + FAD <=> FADH2 + Crotonoyl-CoA (R01175, EC 1.3.3.6, 1.3.8.1, 1.3.8.7). Catalysed by acyl-CoA oxidase: 123530566, 123534499, 123539666, 123539667, 123539705; butyryl-CoA dehydrogenase: 123534001; acyl-CoA dehydrogenase: 123546573; short-chain 2-methylacyl-CoA dehydrogenase: 123546362.
  alpha-D-Glucose <=> beta-D-Glucose (R01602, EC 5.1.3.3). Catalysed by aldose 1-epimerase: 123536940, 123539932, 128557861.
  beta-D-Glucose <=> beta-D-Glucose 6-phosphate. ATP + beta-D-Glucose <=> ADP + beta-D-Glucose 6-phosphate (R01600, EC 2.7.1.1). Catalysed by hexokinase: 123547087, 123550918.
  beta-D-Glucose <=> beta-D-Glucose 6-phosphate. beta-D-Glucose + ADP <=> beta-D-Glucose 6-phosphate + AMP (R09086, EC 2.7.1.147). Catalysed by ADP-dependent glucokinase: 123566410.
  alpha-D-Glucose <=> alpha-D-Glucose 6-phosphate. ATP + alpha-D-Glucose <=> ADP + alpha-D-Glucose 6-phosphate (R01786, EC 2.7.1.1). Catalysed by hexokinase: 123547087, 123550918.
  (S)-3-Hydroxybutanoyl-CoA <=> Acetoacetyl-CoA. (S)-3-Hydroxybutanoyl-CoA + NAD+ <=> Acetoacetyl-CoA + NADH + H+ (R01975, EC 1.1.1.35). Catalysed by 3-hydroxyacyl-CoA dehydrogenase: 123564946; enoyl-CoA hydratase / 3-hydroxyacyl-CoA dehydrogenase / 3,2-trans-enoyl-CoA isomerase: 128546985.
  2-Hexaprenyl-3-methyl-5-hydroxy-6-methoxy-1,4-benzoquinone <=> Ubiquinone-6. 2-Hexaprenyl-3-methyl-5-hydroxy-6-methoxy-1,4-benzoquinone + S-Adenosyl-L-methionine <=> Ubiquinone-6 + S-Adenosyl-L-homocysteine (R02175, EC 2.1.1.64). Catalysed by polyprenyldihydroxybenzoate methyltransferase / 3-demethylubiquinol 3-O-methyltransferase: 123552186.
  Bilirubin beta-diglucuronide <=> D-Urobilinogen. Bilirubin beta-diglucuronide + 2 H2O + 3 Reduced acceptor <=> D-Urobilinogen + 2 D-Glucuronate + 3 Acceptor (R04979, EC 3.2.1.31). Catalysed by beta-glucuronidase: 123533402, 123533553.
  Bilirubin <=> Biliverdin. Bilirubin + NAD+ <=> Biliverdin + NADH + H+ (R02391, EC 1.3.1.24). Catalysed by biliverdin reductase: 123552301.
  Bilirubin <=> Biliverdin. Bilirubin + NADP+ <=> Biliverdin + NADPH + H+ (R02393, EC 1.3.1.24). Catalysed by biliverdin reductase: 123552301.
  Prunasin <=> Mandelonitrile. Prunasin + H2O <=> Mandelonitrile + D-Glucose (R02558, EC 3.2.1.21). Catalysed by beta-glucosidase: 123552173, 123552447, 123552448, 123552449.
  Long-chain acyl-CoA <=> Long-chain fatty acid. Long-chain acyl-CoA + H2O <=> Long-chain fatty acid + CoA (R09450, EC 3.1.2.2). Catalysed by acyl-coenzyme A thioesterase 1/2/4: 123550908, 123550911.
  Long-chain acyl-CoA <=> Long-chain alcohol. Long-chain acyl-CoA + 2 NADPH + 2 H+ <=> Long-chain alcohol + 2 NADP+ + CoA (R10104, EC 1.2.1.84). Catalysed by alcohol-forming fatty acyl-CoA reductase: 123536795, 123537570.
  Prunasin <=> Amygdalin. Prunasin + D-Glucose <=> Amygdalin + H2O (R02985, EC 3.2.1.21). Catalysed by beta-glucosidase: 123552173, 123552447, 123552448, 123552449.
  (S)-3-Hydroxybutanoyl-CoA <=> Crotonoyl-CoA. (S)-3-Hydroxybutanoyl-CoA <=> Crotonoyl-CoA + H2O (R03026, EC 4.2.1.17). Catalysed by enoyl-CoA hydratase: 123563245; enoyl-CoA hydratase / 3-hydroxyacyl-CoA dehydrogenase / 3,2-trans-enoyl-CoA isomerase: 128546985; enoyl-CoA hydratase / long-chain 3-hydroxyacyl-CoA dehydrogenase: 123524417.
  (S)-2-Methylbutanoyl-CoA <=> 2-Methylbut-2-enoyl-CoA. (S)-2-Methylbutanoyl-CoA + Acceptor <=> 2-Methylbut-2-enoyl-CoA + Reduced acceptor (R03172, EC 1.3.8.1, 1.3.8.5, 1.3.8.7). Catalysed by butyryl-CoA dehydrogenase: 123534001; acyl-CoA dehydrogenase: 123546573; short-chain 2-methylacyl-CoA dehydrogenase: 123546362.
  Links (S)-2-Methylbutanoyl-CoA and CoA. (S)-2-Methylbutanoyl-CoA + Enzyme N6-(dihydrolipoyl)lysine <=> CoA + [Dihydrolipoyllysine-residue (2-methylpropanoyl)transferase] S-(2-methylbutanoyl)dihydrolipoyllysine (R03174, EC 2.3.1.168). Catalysed by 2-oxoisovalerate dehydrogenase E2 component (dihydrolipoyl transacylase): 123525464.
  Lathosterol <=> 5alpha-Cholest-8-en-3beta-ol (R03353, EC 5.3.3.5). Catalysed by cholestenol Delta-isomerase: 123528647.
  5-Phosphoribosylamine <=> 5'-Phosphoribosylglycinamide. ATP + 5-Phosphoribosylamine + Glycine <=> ADP + Orthophosphate + 5'-Phosphoribosylglycinamide (R04144, EC 6.3.4.13). Catalysed by phosphoribosylamine--glycine ligase / phosphoribosylglycinamide formyltransferase / phosphoribosylformylglycinamidine cyclo-ligase: 123526837.
  5'-Phosphoribosylglycinamide <=> 5'-Phosphoribosyl-N-formylglycinamide. 10-Formyltetrahydrofolate + 5'-Phosphoribosylglycinamide <=> Tetrahydrofolate + 5'-Phosphoribosyl-N-formylglycinamide (R04325, EC 2.1.2.2). Catalysed by phosphoribosylamine--glycine ligase / phosphoribosylglycinamide formyltransferase / phosphoribosylformylglycinamidine cyclo-ligase: 123526837.
  5'-Phosphoribosyl-N-formylglycinamide <=> 2-(Formamido)-N1-(5'-phosphoribosyl)acetamidine. ATP + 5'-Phosphoribosyl-N-formylglycinamide + L-Glutamine + H2O <=> ADP + Orthophosphate + 2-(Formamido)-N1-(5'-phosphoribosyl)acetamidine + L-Glutamate (R04463, EC 6.3.5.3). Catalysed by phosphoribosylformylglycinamidine synthase: 123556470.
  2-(Formamido)-N1-(5'-phosphoribosyl)acetamidine <=> Aminoimidazole ribotide. ATP + 2-(Formamido)-N1-(5'-phosphoribosyl)acetamidine <=> ADP + Orthophosphate + Aminoimidazole ribotide (R04208, EC 6.3.3.1). Catalysed by phosphoribosylamine--glycine ligase / phosphoribosylglycinamide formyltransferase / phosphoribosylformylglycinamidine cyclo-ligase: 123526837.
  1-(5'-Phosphoribosyl)-5-amino-4-(N-succinocarboxamide)-imidazole <=> 1-(5'-Phosphoribosyl)-5-amino-4-imidazolecarboxamide. 1-(5'-Phosphoribosyl)-5-amino-4-(N-succinocarboxamide)-imidazole <=> Fumarate + 1-(5'-Phosphoribosyl)-5-amino-4-imidazolecarboxamide (R04559, EC 4.3.2.2). Catalysed by adenylosuccinate lyase: 123564006.
  1-(5'-Phosphoribosyl)-5-amino-4-imidazolecarboxamide <=> 1-(5'-Phosphoribosyl)-5-formamido-4-imidazolecarboxamide. 10-Formyltetrahydrofolate + 1-(5'-Phosphoribosyl)-5-amino-4-imidazolecarboxamide <=> Tetrahydrofolate + 1-(5'-Phosphoribosyl)-5-formamido-4-imidazolecarboxamide (R04560, EC 2.1.2.3). Catalysed by phosphoribosylaminoimidazolecarboxamide formyltransferase / IMP cyclohydrolase: 123561294.
  (2S,3S)-3-Hydroxy-2-methylbutanoyl-CoA <=> 2-Methylacetoacetyl-CoA. (2S,3S)-3-Hydroxy-2-methylbutanoyl-CoA + NAD+ <=> 2-Methylacetoacetyl-CoA + NADH + H+ (R04203, EC 1.1.1.178, 1.1.1.35). Catalysed by 3-hydroxyacyl-CoA dehydrogenase: 123564946; enoyl-CoA hydratase / 3-hydroxyacyl-CoA dehydrogenase / 3,2-trans-enoyl-CoA isomerase: 128546985; 3-hydroxyacyl-CoA dehydrogenase / 3-hydroxy-2-methylbutyryl-CoA dehydrogenase: 123529183.
  (2S,3S)-3-Hydroxy-2-methylbutanoyl-CoA <=> 2-Methylbut-2-enoyl-CoA. (2S,3S)-3-Hydroxy-2-methylbutanoyl-CoA <=> 2-Methylbut-2-enoyl-CoA + H2O (R04204, EC 4.2.1.17). Catalysed by enoyl-CoA hydratase: 123563245; enoyl-CoA hydratase / 3-hydroxyacyl-CoA dehydrogenase / 3,2-trans-enoyl-CoA isomerase: 128546985; enoyl-CoA hydratase / long-chain 3-hydroxyacyl-CoA dehydrogenase: 123524417.
  Chlorophyllide <=> Chlorophyll a. Chlorophyll a + H2O <=> Chlorophyllide + Phytol (R05618, EC 3.1.1.14). Catalysed by chlorophyllase: 123550267.
  Chlorophyllide b <=> Chlorophyll b. Chlorophyll b + H2O <=> Chlorophyllide b + Phytol (R09068, EC 3.1.1.14). Catalysed by chlorophyllase: 123550267.
  1,7-Dimethylxanthine <=> Caffeine. Caffeine + NADPH + Oxygen + H+ <=> 1,7-Dimethylxanthine + NADP+ + Formaldehyde + H2O (R07939, EC 1.14.14.1). Catalysed by cytochrome P450 family 1 subfamily A2: 123552212.
  1,7-Dimethylxanthine <=> 1,7-Dimethyluric acid. 1,7-Dimethylxanthine + Oxygen + H2O <=> 1,7-Dimethyluric acid + Hydrogen peroxide (R07977, EC 1.17.3.2). Catalysed by xanthine dehydrogenase/oxidase: 123523256, 123523267, 123535767, 123535779, 123536060, 123536061, 123544928, 123558173, 123561824, 128556121.
  alpha-D-Glucose <=> alpha-D-Glucose 6-phosphate. alpha-D-Glucose + ADP <=> alpha-D-Glucose 6-phosphate + AMP (R09085, EC 2.7.1.147). Catalysed by ADP-dependent glucokinase: 123566410.
  Very-long-chain (3R)-3-hydroxyacyl-CoA <=> Very-long-chain 3-oxoacyl-CoA. Very-long-chain (3R)-3-hydroxyacyl-CoA + NADP+ <=> Very-long-chain 3-oxoacyl-CoA + NADPH + H+ (R10826, EC 1.1.1.330). Catalysed by 17beta-estradiol 17-dehydrogenase / very-long-chain 3-oxoacyl-CoA reductase: 123535666.
  Very-long-chain (3R)-3-hydroxyacyl-CoA <=> Very-long-chain trans-2,3-dehydroacyl-CoA. Very-long-chain (3R)-3-hydroxyacyl-CoA <=> Very-long-chain trans-2,3-dehydroacyl-CoA + H2O (R10827, EC 4.2.1.134). Catalysed by very-long-chain (3R)-3-hydroxyacyl-CoA dehydratase: 123522861, 123540417.
  Very-long-chain trans-2,3-dehydroacyl-CoA <=> Very-long-chain acyl-CoA. Very-long-chain acyl-CoA + NADP+ <=> Very-long-chain trans-2,3-dehydroacyl-CoA + NADPH + H+ (R10828, EC 1.3.1.93). Catalysed by very-long-chain enoyl-CoA reductase: 123524742.
  UDP-glucose <=> D-Glucose 1-phosphate. UTP + D-Glucose 1-phosphate <=> Diphosphate + UDP-glucose (R00289, EC 2.7.7.9). Catalysed by UTP--glucose-1-phosphate uridylyltransferase: 123532889.
  D-Fructose <=> D-Fructose 6-phosphate. ATP + D-Fructose <=> ADP + D-Fructose 6-phosphate (R00760, EC 2.7.1.1). Catalysed by hexokinase: 123547087, 123550918.
  Sucrose <=> D-Fructose. Sucrose + H2O <=> D-Fructose + D-Glucose (R00801, EC 3.2.1.20). Catalysed by maltase-glucoamylase: 123524600; lysosomal alpha-glucosidase: 123564304, 123564789.
  (S)-3-Methyl-2-oxopentanoic acid + Enzyme N6-(lipoyl)lysine <=> [Dihydrolipoyllysine-residue (2-methylpropanoyl)transferase] S-(2-methylbutanoyl)dihydrolipoyllysine + CO2 (R04225, EC 1.2.4.4). Catalysed by 2-oxoisovalerate dehydrogenase E1 component subunit alpha: 123534195; 2-oxoisovalerate dehydrogenase E1 component subunit beta: 123552415.
  Enzyme N6-(dihydrolipoyl)lysine + NAD+ <=> Enzyme N6-(lipoyl)lysine + NADH + H+ (R07618, EC 1.8.1.4). Catalysed by dihydrolipoyl dehydrogenase: 128547958.

[Other genes on the map]
  123524914: Golgi-resident PAP phosphatase [K15759; EC 3.1.3.7]

[Modules complete in this genome]
  C10-C20 isoprenoid biosynthesis, non-plant eukaryotes (M00367)
  C5 isoprenoid biosynthesis, mevalonate pathway (M00095)
  Heme biosynthesis, animals and fungi, glycine => heme (M00868)
